# Cardiolipin Biosynthesis via MLCL(0:0/10:0/16:1(9Z)/26:0) (PW762189)

Organism: Escherichia coli
Category: Metabolic

## Summary
The biosynthesis of cardiolipin (CL) in bacteria begins in the cytoplasm. Dihydroxyacetone phosphate is reduced by glycerol-3-phosphate dehydrogenase to form glycerol 3-phosphate, using NADH as a cofactor. Glycerol 3-phosphate then reacts with an acyl-CoA via glycerol-3-phosphate acyltransferase, producing 1-acyl-sn-glycerol-3-phosphate (lysophosphatidic acid, LysoPA). The resulting LysoPA undergoes acylation by 1-acylglycerol-3-phosphate O-acyltransferase, forming phosphatidic acid (PA). PA reacts with cytidine triphosphate (CTP) in a reaction catalyzed by phosphatidate cytidylyltransferase, yielding CDP-diacylglycerol (CDP-DG). CDP-DG is converted to phosphatidylglycerophosphate (PGP) by CDP-diacylglycerol–glycerol-3-phosphate 3-phosphatidyltransferase, and PGP is then dephosphorylated by phosphatidylglycerophosphatase to produce phosphatidylglycerol (PG). CL is formed when PG reacts with another CDP-DG molecule under the action of cardiolipin synthase, producing CL and releasing cytidine monophosphate. Bacterial cardiolipin remodeling begins with the removal of an acyl chain from CL by a cardiolipin-specific phospholipase, producing 1-monolysocardiolipin (MLCL). The acyl chain is then reintroduced by a lysophosphatidylcholine acyltransferase (or similar bacterial acyltransferase), transferring an acyl group from a phospholipid donor (e.g., phosphatidylcholine) to MLCL, regenerating mature cardiolipin.

## Genes in the diagram
gpsA, plsB, plsC, R8G00_29405, pssA, pgpB, pgpA, ybhO, cls, BCB93_002831, HJ982_004663

## Metabolites
Capric acid; CDP-DG(10:0/16:1(9Z)); Coenzyme A; Cytidine monophosphate; Cytidine triphosphate; Dihydroxyacetone phosphate; Glycerol 3-phosphate; Hydrogen Ion; LysoPA(10:0/0:0); LysoPC(16:0/0:0); MLCL(0:0/10:0/16:1(9Z)/26:0); NAD; NADH; PA(10:0/16:1(9Z)); PC(16:0/16:1(9Z)); PG(10:0/16:1(9Z)); PGP(10:0/10:0); Phosphate; Pyrophosphate; Water